Benzoxazinoid biosynthesis in Pyrococcus furiosus COM1
Subsystem of Path2Models BMID000000142275, a genome-scale metabolic model of Pyrococcus furiosus COM1. It holds 1 reaction and 1 gene.
The model assigns no subsystems; reactions are grouped by the KEGG pathway of their KEGG reaction, so a group may be only a fragment of its pathway. Arrows are two-way because the pipeline did not curate directions.

1. (1S,2R)-1-C-(indol-3-yl)glycerol 3-phosphate D-glyceraldehyde-3-phosphate-lyase (MNXR5141_i), EC 4.1.2.8, 4.2.1.20
   indole + D-glyceraldehyde 3-phosphate <-> (1S,2R)-1-C-(indol-3-yl)glycerol 3-phosphate(2-)  (intracellular)
   Genes: trpA